One subsystem of AGORA2 Streptococcus mitis B6, a genome-scale metabolic model of Streptococcus mitis B6, version 2.01: 13 reactions and 14 genes.

1. NAD Kinase, EC 2.7.1.23
   ATP + Nicotinamide adenine dinucleotide → ADP + proton + Nicotinamide adenine dinucleotide phosphate  (cytosol)
   Genes: smi_1181

2. NAD kinase (dTTP), EC 2.7.1.23
   dTTP + Nicotinamide adenine dinucleotide → dTDP + proton + Nicotinamide adenine dinucleotide phosphate  (cytosol)
   Genes: smi_1181

3. nicotinamide-nucleotide adenylyltransferase, EC 2.7.7.1, 2.7.7.18
   ATP + proton + NMN → Nicotinamide adenine dinucleotide + Diphosphate  (cytosol)
   Genes: smi_2044 or smi_1637

4. NMN phosphatase, EC 3.1.3.2
   ADP + proton + NMN → ATP + N-Ribosylnicotinamide  (cytosol)
   Genes: smi_2044 or smi_1153

5. Purine-Nucleoside Phosphorylase, EC 2.4.2.-, 2.4.2.1
   hydrogenphosphate + N-Ribosylnicotinamide ⇌ proton + Nicotinamide + alpha-D-Ribose 1-phosphate  (cytosol)
   Genes: (YP_003445992.1 or smi_0876 or smi_0879) or smi_0876

6. nicotinamidase, EC 3.5.1.19
   Water + Nicotinamide → Nicotinate + Ammonium  (cytosol)
   Genes: smi_0688

7. NAPRTase, EC 2.4.2.11
   proton + Nicotinate + 5-Phospho-alpha-D-ribose 1-diphosphate → Nicotinate D-ribonucleotide + Diphosphate  (cytosol)
   Genes: smi_1492 or YP_003446594.1

8. Nicotinate-Nucleotide Adenylyltransferase, EC 2.7.7.1, 2.7.7.18
   ATP + proton + Nicotinate D-ribonucleotide → Deamino-NAD+ + Diphosphate  (cytosol)
   Genes: 365659.3.1656.peg

9. NAD synthase (nh3), EC 6.3.1.5, 6.3.5.1
   ATP + Deamino-NAD+ + Ammonium → AMP + proton + Nicotinamide adenine dinucleotide + Diphosphate  (cytosol)
   Genes: 365659.3.1502.peg

10. Nicotinate-nucleotide dimethylbenzimidazole phosphoribosyltransferase, EC 2.4.2.21
   5,6-Dimethylbenzimidazole + Nicotinate D-ribonucleotide → N1-(5-Phospho-alpha-D-ribosyl)-5,6-dimethylbenzimidazole + proton + Nicotinate  (cytosol)

11. nucleotide phosphatase, EC 2.4.2.1
   proton + Nicotinate + alpha-D-Ribose 1-phosphate ⇌ Nicotinate D-ribonucleoside + hydrogenphosphate  (cytosol)
   Genes: smi_0876 or smi_0879 or YP_003445992.1

12. Nicotinate D-Ribonucleotide Phosphohydrolase, EC 3.1.3.-, 3.1.3.5
   Water + Nicotinate D-ribonucleotide → Nicotinate D-ribonucleoside + hydrogenphosphate  (cytosol)
   Genes: YP_003447119.1

13. NADH peroxidase
   Hydrogen peroxide + proton + Nicotinamide adenine dinucleotide - reduced → 2 Water + Nicotinamide adenine dinucleotide  (cytosol)
   Genes: smi_1390 or smi_1390

Genes: smi_1181, 365659.3.1502.peg, smi_1492, YP_003446594.1, smi_2044, smi_1637, smi_1153, smi_0688, 365659.3.1656.peg, smi_0876, smi_0879, YP_003445992.1, smi_1390, YP_003447119.1

Subsystem: NAD metabolism